Genome-scale model of Yarrowia lipolytica W29 (yhong075-sketch/iyali26_gem): Lysine biosynthesis
Organism: Yarrowia lipolytica
9 reactions and 10 genes.

- 2-oxoadipic acid + L-glutamate + 2 H+_p+1 <=> 2-oxoglutarate + L-2-aminoadipate in the cytoplasm. 2-aminoadipate transaminase (EC 2.6.1.39, 2.6.1.57), encoded by COBRAProtein18 [YALI1E10210g] or YALI1_E24922g [YALI1E24922g] or YALI1_E34072g [YALI1E34072g].
- H2O + NAD + L-saccharopine + H+_p+1 <=> 2-oxoglutarate + NADH + L-lysine in the cytoplasm. saccharopine dehydrogenase (NAD, L-lysine forming) (EC 1.5.1.7), encoded by COBRAProtein615 [YALI1B20289g].
- H+_p+1 + NADPH + L-2-aminoadipate <=> H2O + NADP(+)_C21H28N7O17P3 + L-allysine in the cytoplasm. L-aminoadipate-semialdehyde dehydrogenase (NADPH) (EC 1.2.1.31), encoded by COBRAProtein463 [YALI1E07676g] and COBRAProtein464 [YALI1E11510g].
- H+_p+1 + NADPH + L-glutamate + L-allysine <=> H2O + NADP(+)_C21H28N7O17P3 + L-saccharopine in the cytoplasm. saccharopine dehydrogenase (NADP, L-glutamate forming) (EC 1.5.1.10), encoded by YALI1_D29481g [YALI1D29481g].
- acetyl-CoA + 2-oxoglutarate + H2O => CoA + homocitrate in the nucleus. homocitrate synthase (EC 2.3.3.14), encoded by COBRAProtein421 [YALI1F38776g].
- H2O + acetyl-CoA + 2-oxoglutarate => CoA + homocitrate in the mitochondria. homocitrate synthase (EC 2.3.3.14), encoded by COBRAProtein421 [YALI1F38776g].
- homocitrate <=> H2O + but-1-ene-1,2,4-tricarboxylic acid + 3 H+_p+1 in the mitochondria. 2-methylcitrate dehydratase (EC 4.2.1.114, 4.2.1.36), encoded by COBRAProtein33 [YALI1E03387g].
- H2O + but-1-ene-1,2,4-tricarboxylic acid + 3 H+_p+1 <=> homoisocitrate in the mitochondria. homoacontinate hydratase (EC 4.2.1.36), encoded by COBRAProtein33 [YALI1E03387g].
- NAD + homoisocitrate => 2 H+_p+1 + NADH + CO2 + 2-oxoadipic acid in the mitochondria. homoisocitrate dehydrogenase (EC 1.1.1.87), encoded by YALI1_D13238g [YALI1D13238g].